AGORA2 Streptococcus agalactiae GB00279: Tryptophan metabolism
Organism: Streptococcus agalactiae GB00279
6 reactions and 6 genes.

1. 5-Hydroxy-L-Tryptophan Decarboxy-Lyase (5HLTDL), EC 4.1.1.28
   5-hydroxy-L-tryptophan + H+ -> CO2 + Serotonin  (cytosol)
   Genes: WP_000019267.1 or SAG0323_RS112090
   MetaNetX MNXR95078

2. 5-Hydroxykynurenamine Decarboxy-Lyase (5HXKYNDCL), EC 4.1.1.28
   5-hydroxykynurenine + H+ -> 5-Hydroxykynurenamine + CO2  (cytosol)
   Genes: WP_000019267.1 or SAG0323_RS112090
   MetaNetX MNXR279

3. Acetyl Coenzyme A C-Acetyltransferase (ACACT1r), EC 2.3.1.9
   2 Acetyl-CoA <-> Acetoacetyl-CoA + CoA  (cytosol)
   Genes: SAG0323_RS113430 or (WP_000796107.1 or SAG0323_RS113430)
   Rhea 21039; KEGG R00238; MetaNetX MNXR95194

4. 5-(2-Formylethyl)-4,6-dihydroxypicolinate: NADP+ Oxidoreductase (FEDHPNTOR)
   5-(beta-Formylethyl)-4,6-dihydroxypicolinate + H2O + NADP+ <-> 5-(beta-Carboxyethyl)-4,6-dihydroxypicolinate + 2 H+ + NADPH  (cytosol)
   Genes: SAG0323_RS117775 or WP_000542446.1

5. 5-(2-Formylethyl)-4,6-dihydroxypicolinate: NAD+ Oxidoreductase (FEDHPOR)
   5-(beta-Formylethyl)-4,6-dihydroxypicolinate + H2O + NAD+ <-> 5-(beta-Carboxyethyl)-4,6-dihydroxypicolinate + 2 H+ + NADH  (cytosol)
   Genes: SAG0323_RS117775 or WP_000542446.1

6. L-Tryptophan Decarboxy-Lyase (LTDCL), EC 4.1.1.28
   H+ + L-tryptophan -> CO2 + Tryptamine  (cytosol)
   Genes: WP_000019267.1 or SAG0323_RS112090
   Rhea 30342; KEGG R00685; MetaNetX MNXR101250

Genes: WP_000019267.1, SAG0323_RS112090, SAG0323_RS113430, WP_000796107.1, SAG0323_RS117775, WP_000542446.1